D-Amino acid metabolism - Bacteroides fragilis BOB25
KEGG pathway bfb00470
Organism: Bacteroides fragilis BOB25 (Prokaryotes > Bacteria > Bacteroidota > Bacteroides)
Genes are placed on KEGG's reference pathway by orthology. The organism may not use every step.
Class: Metabolism > Metabolism of other amino acids

## Reactions
* L-Alanine <=> D-Alanine (R00401, EC 5.1.1.1). Catalysed by Alr-MurF fusion protein: VU15_03790.
* D-Alanine => D-Alanyl-D-alanine. ATP + 2 D-Alanine <=> ADP + Orthophosphate + D-Alanyl-D-alanine (R01150, EC 6.3.2.4). Catalysed by D-alanine-D-alanine ligase: VU15_01690.
* D-Glutamine => D-Glutamate. D-Glutamine + H2O <=> D-Glutamate + Ammonia (R01579, EC 3.5.1.2). Catalysed by glutaminase: VU15_01520.
* D-Glutamate => UDP-N-acetylmuramoyl-L-alanyl-D-glutamate. ATP + UDP-N-acetylmuramoyl-L-alanine + D-Glutamate <=> ADP + Orthophosphate + UDP-N-acetylmuramoyl-L-alanyl-D-glutamate (R02783, EC 6.3.2.9). Catalysed by UDP-N-acetylmuramoylalanine--D-glutamate ligase: VU15_00875.
* N-Acetyl-D-glutamate <=> N-Acetyl-L-glutamate (R13097, EC 5.1.1.25). Catalysed by L-Ala-D/L-Glu epimerase / N-acetyl-D-glutamate racemase: VU15_12360.
* L-Glutamate <=> D-Glutamate (R00260, EC 5.1.1.3). Catalysed by glutamate racemase: VU15_01740.
* LL-2,6-Diaminoheptanedioate <=> meso-2,6-Diaminoheptanedioate (R02735, EC 5.1.1.7). Catalysed by diaminopimelate epimerase: VU15_11875.
* meso-2,6-Diaminoheptanedioate => L-Lysine. meso-2,6-Diaminoheptanedioate <=> L-Lysine + CO2 (R00451, EC 4.1.1.20). Catalysed by diaminopimelate decarboxylase: VU15_12940.
